One subsystem of AGORA2 Salmonella enterica subsp enterica serovar Agona str 42 E 09, a genome-scale metabolic model of Salmonella enterica subsp enterica serovar Agona str 42 E 09, version 2.01: 30 reactions and 32 genes.

1. 3-deoxy-D-manno-octulosonic-acid 8-phosphate synthease, reversible, EC 2.5.1.55
   D-Arabinose 5-phosphate + Water + Phosphoenolpyruvate <=> 3-Deoxy-D-manno-octulosonate 8-phosphate + hydrogenphosphate  (cytosol)
   Genes: SA42_RS22655

2. 3-deoxy-manno-octulosonate-8-phosphatase, EC 3.1.3.45
   Water + 3-Deoxy-D-manno-octulosonate 8-phosphate => 3-Deoxy-D-manno-2-octulosonate + hydrogenphosphate  (cytosol)
   Genes: SA42_RS24520

3. 3-deoxy-manno-octulosonate cytidylyltransferase, EC 2.7.7.38
   CTP + 3-Deoxy-D-manno-2-octulosonate => CMP-3-deoxy-D-manno-octulosonate + Diphosphate  (cytosol)
   Genes: (WP_000011576.1 or SA42_RS15470) or (SA42_RS23990 or WP_000922422.1)

4. 3-deoxy-D-manno-octulosonic acid transferase, EC 2.4.99.13
   CMP-3-deoxy-D-manno-octulosonate + KDO-lipid IV(A) <=> CMP + proton + KDO(2)-lipid IV(A)  (cytosol)

5. Endotoxin Synthesis (lauroyl transferase), EC 2.3.1.-
   Dodecanoyl-ACP (n-C12:0ACP) + KDO(2)-lipid IV(A) => acyl carrier protein + KDO(2)-lipid IV(A) with laurate  (cytosol)
   Genes: SA42_RS17325 or SA42_RS11125 or SA42_RS25690 or WP_000163972.1

6. Endotoxin Synthesis (myristoyl transferase), EC 2.3.1.-
   KDO(2)-lipid IV(A) with laurate + Myristoyl-ACP (n-C14:0ACP) => acyl carrier protein + KDO(2)-lipid (A)  (cytosol)
   Genes: WP_000448398.1

7. heptosyltransferase I (LPS core synthesis), EC 2.4.1.-
   ADP-L-glycero-D-manno-heptose + KDO(2)-lipid (A) => ADP + proton + heptosyl-kdo2-lipidA  (cytosol)
   Genes: SA42_RS16950

8. heptosyltransferase II (LPS core synthesis), EC 2.4.1.-
   ADP-L-glycero-D-manno-heptose + heptosyl-kdo2-lipidA => ADP + proton + heptosyl-heptosyl-kdo2-lipidA  (cytosol)
   Genes: SA42_RS16945

9. LPS heptose kinase I (LPS core synthesis), EC 2.7.1.166
   ATP + heptosyl-heptosyl-kdo2-lipidA => ADP + proton + phospho-heptosyl-heptosyl-kdo2-lipidA  (cytosol)
   Genes: SA42_RS16990

10. heptosyltransferase III (LPS core synthesis), EC 2.4.1.-
   ADP-L-glycero-D-manno-heptose + phospho-heptosyl-heptosyl-kdo2-lipidA => ADP + proton + heptosyl-phospho-heptosyl-heptosyl-kdo2-lipidA  (cytosol)
   Genes: SA42_RS17000

11. LPS heptose kinase II (LPS core synthesis), EC 2.7.1.167
   ATP + heptosyl-phospho-heptosyl-heptosyl-kdo2-lipidA => ADP + proton + phospho-heptosyl-phospho-heptosyl-heptosyl-kdo2-lipidA  (cytosol)
   Genes: SA42_RS16970

12. 3-deoxy-D-manno-octulosonic acid transferase III (LPS core biosynthesis), EC 2.4.99.12
   CMP-3-deoxy-D-manno-octulosonate + phospho-heptosyl-phospho-heptosyl-heptosyl-kdo2-lipidA => CMP + proton + kdo-phospho-heptosyl-phospho-heptosyl-heptosyl-kdo2-lipidA  (cytosol)
   Genes: SA42_RS16965

13. rhamnosyltransferase I (LPS core biosynthesis), EC 2.4.1.-
   dTDP-L-rhamnose + kdo-phospho-heptosyl-phospho-heptosyl-heptosyl-kdo2-lipidA => dTDP + proton + inner core oligosaccharide lipid A (E coli)  (cytosol)

14. glucosyltransferase I (LPS core synthesis), EC 2.4.1.-
   inner core oligosaccharide lipid A (E coli) + UDPglucose => glucosyl-inner core oligosaccharide lipid A + proton + UDP  (cytosol)
   Genes: SA42_RS16995

15. galactosyltransferase I (LPS core synthesis), EC 2.4.1.-
   glucosyl-inner core oligosaccharide lipid A + UDPglucose => galactosyl-glucosyl-inner core oligosaccharide lipid A + proton + UDP  (cytosol)
   Genes: SA42_RS16985

16. glucosyltransferase II (LPS core synthesis), EC 2.4.1.-
   galactosyl-glucosyl-inner core oligosaccharide lipid A + UDPglucose => glucosyl-galactosyl-glucosyl-inner core oligosaccharide lipid A + proton + UDP  (cytosol)

17. glucosyltransferase III (LPS core synthesis), EC 2.4.1.-
   glucosyl-galactosyl-glucosyl-inner core oligosaccharide lipid A + UDPglucose => glucosyl-glucosyl-galactosyl-glucosyl-inner core oligosaccharide lipid A + proton + UDP  (cytosol)

18. heptosyltransferase IV (LPS core synthesis), EC 2.4.1.56
   ADP-L-glycero-D-manno-heptose + glucosyl-glucosyl-galactosyl-glucosyl-inner core oligosaccharide lipid A => ADP + core oligosaccharide lipid A + proton  (cytosol)
   Genes: SA42_RS16960

19. 3-deoxy-D-manno-octulosonic acid transferase, EC 2.4.99.12
   CMP-3-deoxy-D-manno-octulosonate + 2,3,23-Tetrakis(beta-hydroxymyristoyl)-D-glucosaminyl-1,6-beta-D-glucosamine 1,4-bisphosphate => CMP + proton + KDO-lipid IV(A)  (cytosol)

20. sedoheptulose 7-phosphate isomerase (reversible), EC 5.3.1.-
   Sedoheptulose 7-phosphate <=> D-Glycero-D-manno-heptose 7-phosphate  (cytosol)

21. D-glycero-D-manno-heptose 7-phosphate kinase, EC 2.7.1.167, 2.7.7.70
   ATP + D-Glycero-D-manno-heptose 7-phosphate => ADP + D-Glycero-D-manno-heptose 1,7-bisphosphate + proton  (cytosol)

22. D-glycero-D-manno-heptose 1,7-bisphosphate phosphatase, EC 3.1.3.82, 3.1.3.83
   D-Glycero-D-manno-heptose 1,7-bisphosphate + Water => D-Glycero-D-manno-heptose 1-phosphate + hydrogenphosphate  (cytosol)
   Genes: SA42_RS23865 or WP_000830109.1

23. D-glycero-D-manno-hepose 1-phosphate adenyltransferase, EC 2.7.1.167, 2.7.7.70
   ATP + D-Glycero-D-manno-heptose 1-phosphate + proton => ADP-D-glycero-D-manno-heptose + Diphosphate  (cytosol)

24. ADP-D-glycero-D-manno-heptose epimerase, EC 5.1.3.20
   ADP-D-glycero-D-manno-heptose => ADP-L-glycero-D-manno-heptose  (cytosol)
   Genes: SA42_RS16940

25. dTDP-4-dehydrorhamnose reductase, reversible, EC 1.1.1.133
   dTDP-4-dehydro-6-deoxy-L-mannose(2-) + proton + Nicotinamide adenine dinucleotide phosphate - reduced <=> dTDP-L-rhamnose + Nicotinamide adenine dinucleotide phosphate  (cytosol)
   Genes: SA42_RS20900 or SA42_RS20900

26. UDP-3-O-acetylglucosamine deacetylase, EC 3.5.1.108
   Water + UDP-3-O-(3-hydroxytetradecanoyl)-N-acetylglucosamine => Acetate + UDP-3-O-(3-hydroxytetradecanoyl)-D-glucosamine  (cytosol)
   Genes: WP_000595487.1 or SA42_RS11635

27. UDP-3-O-(3-hydroxymyristoyl)glucosamine acyltransferase, EC 2.3.1.191
   (R)-3-Hydroxytetradecanoyl-[acyl-carrier protein] + UDP-3-O-(3-hydroxytetradecanoyl)-D-glucosamine => acyl carrier protein + proton + UDP-2,3-bis(3-hydroxytetradecanoyl)glucosamine  (cytosol)
   Genes: SA42_RS23970

28. Lipid A disaccaride synthase, EC 2.4.1.182
   2,3-Bis(3-hydroxytetradecanoyl)-beta-D-glucosaminyl 1-phosphate + UDP-2,3-bis(3-hydroxytetradecanoyl)glucosamine => proton + Lipid A Disaccharide + UDP  (cytosol)
   Genes: WP_000741214.1 or SA42_RS23955

29. Tetraacyldisaccharide 4kinase, EC 2.7.1.130
   ATP + Lipid A Disaccharide => ADP + proton + 2,3,23-Tetrakis(beta-hydroxymyristoyl)-D-glucosaminyl-1,6-beta-D-glucosamine 1,4-bisphosphate  (cytosol)
   Genes: SA42_RS15455 or WP_000561696.1

30. UDP-sugar hydrolase, EC 3.6.1.45
   Water + UDP-2,3-bis(3-hydroxytetradecanoyl)glucosamine => 2 proton + 2,3-Bis(3-hydroxytetradecanoyl)-beta-D-glucosaminyl 1-phosphate + UMP  (cytosol)
   Genes: SA42_RS11975

Subsystem: Lipopolysaccharide biosynthesis